Phenylpropanoid biosynthesis in Puniceispirillum marinum (strain IMCC1322)
Subsystem of Path2Models BMID000000140445, a genome-scale metabolic model of Puniceispirillum marinum (strain IMCC1322). It holds 3 reactions and 1 gene.
The model assigns no subsystems; reactions are grouped by the KEGG pathway of their KEGG reaction, so a group may be only a fragment of its pathway. Arrows are two-way because the pipeline did not curate directions.

reaction | equation | compartment | EC | gene rule | PMID
MNXR15520_i: Donor:hydrogen-peroxide oxidoreductase | 4-hydroxycinnamyl alcohol <=> p-hydroxyphenyl lignin | intracellular | 1.11.1.21, 1.11.1.7 | SAR116_1570 | -
MNXR15083_i: Donor:hydrogen-peroxide oxidoreductase | coniferol <=> guaiacyl lignin | intracellular | 1.11.1.21, 1.11.1.7 | SAR116_1570 | -
MNXR35951_i: Donor:hydrogen-peroxide oxidoreductase | sinapyl alcohol <=> syringal lignin | intracellular | 1.11.1.21, 1.11.1.7 | SAR116_1570 | -